Fatty acid biosynthesis in Pediococcus acidilactici
Subsystem of 1254.353 (emmamglass/ProbioticsAndWomensHealth), a genome-scale metabolic model of Pediococcus acidilactici. It holds 42 reactions and 22 genes.
The model file names no subsystems; reactions are grouped by the subsystem or pathway that their identifiers have in BiGG, VMH, KEGG or MetaCyc, so a group may be only a fragment of its pathway.
Gene identifiers with a prefix, such as paci:A4V11_01260, appear to be sequence matches in KEGG and can belong to other species.

- ATP + Acetyl-CoA + H2CO3 => Malonyl-CoA + ADP + Phosphate + H+ in the cytosol. ACCOACr (EC 6.4.1.2), encoded by paci:A4V11_01260 or paci:A4V11_01255 or paci:A4V11_01250 or paci:A4V11_01240 or paci:A4V11_04950 or paci:A4V11_04960 or paci:A4V11_04965 or paci:A4V11_04955.
- H+ + Malonyl-CoA + ACP <=> CoA + Malonyl-acyl-carrierprotein- in the cytosol. FabD (EC 2.3.1.39, 2.3.1.85, 2.3.1.86), encoded by paci:A4V11_01225.
- Malonyl-acyl-carrierprotein- + Butyryl-ACP <=> 3-Oxohexanoyl-[acp] + ACP + CO2 in the cytosol. 3-oxo-hexanoyl-[acyl-carrier protein] synthase (EC 2.3.1.179, 2.3.1.180, 2.3.1.41), encoded by paci:A4V11_01235.
- D-3-Hydroxyhexanoyl-[acp] + NADP <=> NADPH + 3-Oxohexanoyl-[acp] in the cytosol. 3-Hydroxyhexanoyl-[Acyl-Carrier Protein] Reductase (EC 1.1.1.100, 2.3.1.85, 2.3.1.86), encoded by paci:A4V11_01230 or efa:EF1667 or pfg:AB870_20875 or paci:A4V11_01485 or hyh:D3Y59_07045 or paci:A4V11_03335.
- Myristoyl-ACP + Malonyl-acyl-carrierprotein- <=> 3-oxohexadecanoyl-acp + CO2 + ACP in the cytosol. 3-oxoacyl-[acyl-carrier-protein] synthase (EC 2.3.1.179, 2.3.1.180, 2.3.1.41), encoded by paci:A4V11_01235.
- R-3-hydroxypalmitoyl-acyl-carrierprotein- + NADP + 2 H+ <=> NADPH + 3-oxohexadecanoyl-acp in the cytosol. (3R)-3-Hydroxypalmitoyl-[acyl-carrier-protein]:NADP+ oxidoreductase (EC 1.1.1.100, 2.3.1.85, 2.3.1.86), encoded by paci:A4V11_01230 or efa:EF1667 or pfg:AB870_20875 or paci:A4V11_01485 or hyh:D3Y59_07045 or paci:A4V11_03335.
- Octanoyl-ACP + Malonyl-acyl-carrierprotein- <=> 3-oxodecanoyl-acp + CO2 + ACP in the cytosol. 3-oxo-decanoyl-[acyl-carrier protein] synthase (EC 2.3.1.179, 2.3.1.180, 2.3.1.41), encoded by paci:A4V11_01235.
- (R)-3-Hydroxydecanoyl-[acyl-carrier protein] + NADP <=> NADPH + H+ + 3-oxodecanoyl-acp in the cytosol. (3R)-3-Hydroxydecanoyl-[acyl-carrier-protein]:NADP+ oxidoreductase (EC 1.1.1.100, 2.3.1.85, 2.3.1.86), encoded by paci:A4V11_01230 or efa:EF1667 or pfg:AB870_20875 or paci:A4V11_01485 or hyh:D3Y59_07045 or paci:A4V11_03335.
- Dodecanoyl-ACP + Malonyl-acyl-carrierprotein- <=> 3-oxotetradecanoyl-acp + CO2 + ACP in the cytosol. Beta-Ketoacyl-Acp Synthetase (EC 2.3.1.179, 2.3.1.180, 2.3.1.41), encoded by paci:A4V11_01235.
- HMA + NADP <=> NADPH + 3-oxotetradecanoyl-acp in the cytosol. 3-Oxo-Meristoyl-[Acyl-Carrier Protein] Reductase (EC 1.1.1.100, 2.3.1.85, 2.3.1.86), encoded by paci:A4V11_01230 or efa:EF1667 or pfg:AB870_20875 or paci:A4V11_01485 or hyh:D3Y59_07045 or paci:A4V11_03335.
- H+ + Hexanoyl-ACP + Malonyl-acyl-carrierprotein- <=> 3-oxooctanoyl-acp + CO2 + ACP in the cytosol. 3-oxo-octanoyl-[acyl-carrier protein] synthase (EC 2.3.1.179, 2.3.1.180, 2.3.1.41), encoded by paci:A4V11_01235.
- (R)-3-Hydroxyoctanoyl-[acyl-carrier protein] + NADP <=> NADPH + H+ + 3-oxooctanoyl-acp in the cytosol. (3R)-3-Hydroxyoctanoyl-[acyl-carrier-protein]:NADP+ oxidoreductase (EC 1.1.1.100, 2.3.1.85, 2.3.1.86), encoded by paci:A4V11_01230 or efa:EF1667 or pfg:AB870_20875 or paci:A4V11_01485 or hyh:D3Y59_07045 or paci:A4V11_03335.
- Acetyl-ACP + Malonyl-acyl-carrierprotein- <=> Acetoacetyl-ACP + CO2 + ACP in the cytosol. Acetoacetyl-[Acyl-Carrier Protein] Synthase (EC 2.3.1.179, 2.3.1.180, 2.3.1.41), encoded by paci:A4V11_01235.
- (R)-3-Hydroxybutanoyl-[acyl-carrier protein] + NADP <=> NADPH + Acetoacetyl-ACP in the cytosol. (3R)-3-Hydroxybutanoyl-[acyl-carrier protein]:NADP+ oxidoreductase (EC 1.1.1.100, 2.3.1.85, 2.3.1.86), encoded by paci:A4V11_01230 or efa:EF1667 or pfg:AB870_20875 or paci:A4V11_01485 or hyh:D3Y59_07045 or paci:A4V11_03335.
- Decanoyl-ACP + Malonyl-acyl-carrierprotein- <=> 3-oxododecanoyl-acp + CO2 + ACP in the cytosol. 3-oxo-dodecanoyl-[acyl-carrier protein] synthase (EC 2.3.1.179, 2.3.1.180, 2.3.1.41), encoded by paci:A4V11_01235.
- D-3-Hydroxydodecanoyl-[acp] + NADP <=> NADPH + 3-oxododecanoyl-acp in the cytosol. 3-Oxo-Dodecanoyl-[Acyl-Carrier Protein] Reductase (EC 1.1.1.100, 2.3.1.85, 2.3.1.86), encoded by paci:A4V11_01230 or efa:EF1667 or pfg:AB870_20875 or paci:A4V11_01485 or hyh:D3Y59_07045 or paci:A4V11_03335.
- H+ + hexadecanoyl-acp + Malonyl-acyl-carrierprotein- <=> 3-Oxostearoyl-[acp] + CO2 + ACP in the cytosol. 3-Oxoacyl-[Acyl-Carrier-Protein] Synthase Homolog (EC 2.3.1.-, 2.3.1.179, 2.3.1.41), encoded by paci:A4V11_01235.
- H2O + Octanoyl-ACP <=> octanoate + H+ + ACP in the cytosol. Fatty-Acyl-Acp Hydrolase (N-C8:0) (EC 3.1.2.-, 3.1.2.14), encoded by paci:A4V11_04785.
- H2O + Decanoyl-ACP <=> Decanoate + H+ + ACP in the cytosol. Fatty-Acyl-Acp Hydrolase (N-C10:0) (EC 3.1.2.-, 3.1.2.14), encoded by paci:A4V11_04785.
- H2O + Dodecanoyl-ACP <=> ddca + H+ + ACP in the cytosol. 3.1.2.21-RXN (EC 3.1.2.14), encoded by paci:A4V11_04785.
- Myristoyl-ACP + NAD <=> (2E)-Tetradecenoyl-[acp] + NADH + 2 H+ in the cytosol. C-acyltransferase(decarboxylating, oxoacyl- and enoyl-reducing) (EC 1.3.1.9, 2.3.1.86), encoded by paci:A4V11_01265 or paci:A4V11_08180.
- NADP + Myristoyl-ACP <=> NADPH + 2 H+ + (2E)-Tetradecenoyl-[acp] in the cytosol. C-acyltransferase(decarboxylating, oxoacyl- and enoyl-reducing and (EC 1.3.1.10, 2.3.1.85), encoded by paci:A4V11_01265.
- HMA <=> H2O + (2E)-Tetradecenoyl-[acp] in the cytosol. Fatty-Acid Synthase (EC 2.3.1.85, 2.3.1.86, 4.2.1.59), encoded by paci:A4V11_01245 or paci:A4V11_01210.
- Palmitate + ATP + CoA => Palmitoyl-CoA + PPi + AMP + H+ in the cytosol. Acyl-Coenzyme A Ligase (EC 6.2.1.3), encoded by bgm:CAL15_20670.
- (R)-3-Hydroxyoctanoyl-[acyl-carrier protein] <=> H2O + (2E)-Octenoyl-[acp] in the cytosol. Fatty-Acid Synthase (EC 2.3.1.85, 2.3.1.86, 4.2.1.58), encoded by paci:A4V11_01245 or paci:A4V11_01210.
- (2E)-Octenoyl-[acp] + NADPH + H+ <=> Octanoyl-ACP + NADP in the cytosol. Enoyl-[Acyl-Carrier-Protein] Reductase (Nadph) (N-C8:0) (EC 1.3.1.10, 1.3.1.39, 2.3.1.85), encoded by paci:A4V11_01265.
- NAD + Octanoyl-ACP <=> NADH + H+ + (2E)-Octenoyl-[acp] in the cytosol. Trans Oct-2-Enoyl-[Acp] Reductase (EC 1.3.1.9, 2.3.1.86), encoded by paci:A4V11_01265 or paci:A4V11_08180.
- D-3-Hydroxyhexanoyl-[acp] <=> H2O + (2E)-Hexenoyl-[acp] in the cytosol. Fatty-Acid Synthase (EC 2.3.1.85, 2.3.1.86, 4.2.1.58), encoded by paci:A4V11_01245 or paci:A4V11_01210.
- (2E)-Hexenoyl-[acp] + NADPH + H+ <=> Hexanoyl-ACP + NADP in the cytosol. Enoyl-[Acyl-Carrier-Protein] Reductase (Nadph) (N-C6:0) (EC 1.3.1.10, 1.3.1.39, 2.3.1.85), encoded by paci:A4V11_01265.
- NAD + Hexanoyl-ACP <=> NADH + H+ + (2E)-Hexenoyl-[acp] in the cytosol. Trans Hex-2-Enoyl-[Acp]-Reductase (EC 1.3.1.9, 2.3.1.86), encoded by paci:A4V11_01265 or paci:A4V11_08180.
- (R)-3-Hydroxydecanoyl-[acyl-carrier protein] <=> H2O + H+ + (2E)-Decenoyl-[acp] in the cytosol. Fatty-Acid Synthase (EC 2.3.1.85, 2.3.1.86, 4.2.1.58), encoded by paci:A4V11_01245 or paci:A4V11_01210.
- Decanoyl-ACP + NAD <=> (2E)-Decenoyl-[acp] + NADH + 2 H+ in the cytosol. 2enoyl-acp reductase (c10:0) (EC 1.3.1.9, 2.3.1.86), encoded by paci:A4V11_01265 or paci:A4V11_08180.
- NADPH + 2 H+ + (2E)-Decenoyl-[acp] <=> NADP + Decanoyl-ACP in the cytosol. Enoyl-[Acyl-Carrier-Protein] Reductase (Nadph) (N-C10:0) (EC 1.3.1.10, 2.3.1.85), encoded by paci:A4V11_01265.
- (R)-3-Hydroxybutanoyl-[acyl-carrier protein] <=> H2O + But-2-enoyl-[acyl-carrier protein] in the cytosol. Crotonoyl-[Acyl-Carrier-Protein] Hydratase (EC 4.2.1.58), encoded by paci:A4V11_01245 or paci:A4V11_01210.
- NAD + Butyryl-ACP <=> NADH + But-2-enoyl-[acyl-carrier protein] + 2 H+ in the cytosol. 2enoyl-acp reductase (c4:0) (EC 1.3.1.9, 2.3.1.86), encoded by paci:A4V11_01265 or paci:A4V11_08180.
- NADPH + 2 H+ + But-2-enoyl-[acyl-carrier protein] <=> NADP + Butyryl-ACP in the cytosol. Enoyl-[Acyl-Carrier-Protein] Reductase (Nadph) (N-C4:0) (EC 1.3.1.10), encoded by paci:A4V11_01265.
- D-3-Hydroxydodecanoyl-[acp] <=> H2O + (2E)-Dodecenoyl-[acp] in the cytosol. Fatty-Acid Synthase (EC 2.3.1.85, 2.3.1.86, 4.2.1.58), encoded by paci:A4V11_01245 or paci:A4V11_01210.
- Dodecanoyl-ACP + NAD <=> (2E)-Dodecenoyl-[acp] + NADH + 2 H+ in the cytosol. Trans Dodec-2-Enoyl-[Acp] Reductase (EC 1.3.1.9, 2.3.1.86), encoded by paci:A4V11_01265 or paci:A4V11_08180.
- NADPH + 2 H+ + (2E)-Dodecenoyl-[acp] <=> NADP + Dodecanoyl-ACP in the cytosol. Enoyl-[Acyl-Carrier-Protein] Reductase (Nadph) (N-C12:0) (EC 1.3.1.10, 1.3.1.39, 2.3.1.85), encoded by paci:A4V11_01265.
- 2 H+ + R-3-hydroxypalmitoyl-acyl-carrierprotein- <=> H2O + (2E)-Hexadecenoyl-[acp] in the cytosol. Fatty-Acid Synthase (EC 2.3.1.85, 2.3.1.86, 4.2.1.61), encoded by paci:A4V11_01245 or paci:A4V11_01210.
- (2E)-Hexadecenoyl-[acp] + NADPH + H+ <=> hexadecanoyl-acp + NADP in the cytosol. Hexadecanoyl-[Acyl-Carrier Protein:Malonyl-Coa (EC 1.3.1.10, 2.3.1.85), encoded by paci:A4V11_01265.
- NAD + hexadecanoyl-acp <=> NADH + H+ + (2E)-Hexadecenoyl-[acp] in the cytosol. 2enoyl-acp reductase (c16:0) (EC 1.3.1.9, 2.3.1.86), encoded by paci:A4V11_01265 or paci:A4V11_08180.

Genes: paci:A4V11_01260, paci:A4V11_01255, paci:A4V11_01250, paci:A4V11_01240, paci:A4V11_04950, paci:A4V11_04960, paci:A4V11_04965, paci:A4V11_04955, paci:A4V11_01265, paci:A4V11_08180, bgm:CAL15_20670, paci:A4V11_01235, paci:A4V11_01230, efa:EF1667, pfg:AB870_20875, paci:A4V11_01485, hyh:D3Y59_07045, paci:A4V11_03335, paci:A4V11_01245, paci:A4V11_01210, paci:A4V11_01225, paci:A4V11_04785